Nucleotide metabolism - Brevibacterium spongiae
KEGG pathway bspo01232
Organism: Brevibacterium spongiae (Prokaryotes > Bacteria > Actinomycetota > Brevibacterium)
The steps and any description are KEGG's general ones. This genome's genes are matched to them by orthology.
Class: Pathway map

Deoxyribonucleotide biosynthesis, ADP/GDP/CDP/UDP => dATP/dGTP/dCTP/dUTP (module M00053, complete in this genome):
1. ADP => dADP. dADP + Thioredoxin disulfide + H2O <=> Thioredoxin + ADP (R02017, EC 1.17.4.1). Catalysed by ribonucleoside-diphosphate reductase alpha chain: nrdE (L1F31_13145); ribonucleoside-diphosphate reductase beta chain: nrdF (L1F31_13140).
2. dADP <=> dATP. ATP + dADP <=> ADP + dATP (R01137, EC 2.7.4.6). Catalysed by nucleoside-diphosphate kinase: ndk (L1F31_08570).
3. New starting compound: GDP => dGDP. dGDP + Thioredoxin disulfide + H2O <=> GDP + Thioredoxin (R02019, EC 1.17.4.1). Catalysed by ribonucleoside-diphosphate reductase alpha chain: nrdE; ribonucleoside-diphosphate reductase beta chain: nrdF.
4. dGDP <=> dGTP. ATP + dGDP <=> ADP + dGTP (R01857, EC 2.7.4.6). Catalysed by nucleoside-diphosphate kinase: ndk.
5. New starting compound: CDP => dCDP. dCDP + Thioredoxin disulfide + H2O <=> Thioredoxin + CDP (R02024, EC 1.17.4.1). Catalysed by ribonucleoside-diphosphate reductase alpha chain: nrdE; ribonucleoside-diphosphate reductase beta chain: nrdF.
6. dCDP <=> dCTP. ATP + dCDP <=> ADP + dCTP (R02326, EC 2.7.4.6). Catalysed by nucleoside-diphosphate kinase: ndk.
7. New starting compound: UDP <=> dUDP. dUDP + Thioredoxin disulfide + H2O <=> Thioredoxin + UDP (R02018, EC 1.17.4.1). Catalysed by ribonucleoside-diphosphate reductase alpha chain: nrdE; ribonucleoside-diphosphate reductase beta chain: nrdF.
8. dUDP <=> dUTP. ATP + dUDP <=> ADP + dUTP (R02331, EC 2.7.4.6). Catalysed by nucleoside-diphosphate kinase: ndk.

Guanine ribonucleotide biosynthesis, IMP => GDP,GTP (module M00050, complete in this genome):
1. IMP => Xanthosine 5'-phosphate. IMP + NAD+ + H2O <=> Xanthosine 5'-phosphate + NADH + H+ (R01130, EC 1.1.1.205). Catalysed by IMP dehydrogenase: L1F31_13705, guaB (L1F31_13865).
2. Xanthosine 5'-phosphate => GMP. ATP + Xanthosine 5'-phosphate + Ammonia <=> AMP + Diphosphate + GMP (R01230, EC 6.3.5.2). Catalysed by GMP synthase (glutamine-hydrolysing): guaA (L1F31_13690). Alternatively: ATP + Xanthosine 5'-phosphate + L-Glutamine + H2O <=> AMP + Diphosphate + GMP + L-Glutamate (R01231, EC 6.3.5.2). Catalysed by GMP synthase (glutamine-hydrolysing): guaA.
3. GMP <=> GDP. ATP + GMP <=> ADP + GDP (R00332, EC 2.7.4.8). Catalysed by guanylate kinase: gmk (L1F31_10120).
4. GDP <=> GTP. ATP + GDP <=> ADP + GTP (R00330, EC 2.7.4.6). Catalysed by nucleoside-diphosphate kinase: ndk.

Pyrimidine ribonucleotide biosynthesis, UMP => UDP/UTP,CDP/CTP (module M00052, complete in this genome):
1. UMP <=> UDP. ATP + UMP <=> ADP + UDP (R00158, EC 2.7.4.22). Catalysed by uridylate kinase: pyrH (L1F31_12100).
2. UDP <=> UTP. ATP + UDP <=> ADP + UTP (R00156, EC 2.7.4.6). Catalysed by nucleoside-diphosphate kinase: ndk.
3. UTP => CTP. ATP + UTP + Ammonia <=> ADP + Orthophosphate + CTP (R00571, EC 6.3.4.2). Catalysed by CTP synthase: L1F31_11140. Alternatively: ATP + UTP + L-Glutamine + H2O <=> ADP + Orthophosphate + CTP + L-Glutamate (R00573, EC 6.3.4.2). Catalysed by CTP synthase: L1F31_11140.
4. CTP <=> CDP. ATP + CDP <=> ADP + CTP (R00570, EC 2.7.4.6). Catalysed by nucleoside-diphosphate kinase: ndk.

Adenine ribonucleotide degradation, AMP => Urate (module M00958, complete in this genome):
1. AMP => IMP. Reaction R00181. No gene is listed for this step.
2. IMP => Inosine. IMP + H2O <=> Inosine + Orthophosphate (R01126, EC 3.1.3.5). Catalysed by 5'-nucleotidase: L1F31_05185.
3. From the substrate of step 1: AMP => Adenosine. AMP + H2O <=> Adenosine + Orthophosphate (R00183, EC 3.1.3.5). Catalysed by 5'-nucleotidase: L1F31_05185.
4. Adenosine => Inosine. Adenosine + H2O <=> Inosine + Ammonia (R01560, EC 3.5.4.4). Catalysed by adenosine deaminase: L1F31_13085; purine-nucleoside/S-methyl-5'-thioadenosine phosphorylase / adenosine deaminase: pgeF (L1F31_10855).
5. Inosine <=> Hypoxanthine. Inosine + Orthophosphate <=> Hypoxanthine + alpha-D-Ribose 1-phosphate (R01863, EC 2.4.2.1). Catalysed by purine-nucleoside phosphorylase: L1F31_13355; purine-nucleoside/S-methyl-5'-thioadenosine phosphorylase / adenosine deaminase: pgeF.
6. Hypoxanthine => Xanthine. Hypoxanthine + NAD+ + H2O <=> Xanthine + NADH + H+ (R01768, EC 1.17.1.4). Catalysed by xanthine dehydrogenase YagR molybdenum-binding subunit: L1F31_14415; xanthine dehydrogenase YagS FAD-binding subunit: L1F31_14410; xanthine dehydrogenase small subunit: L1F31_04485; xanthine dehydrogenase large subunit: xdhB (L1F31_04490); xanthine dehydrogenase YagT iron-sulfur-binding subunit: L1F31_14405.
7. Xanthine => Urate. Xanthine + NAD+ + H2O <=> Urate + NADH + H+ (R02103, EC 1.17.1.4). Catalysed by xanthine dehydrogenase YagR molybdenum-binding subunit: L1F31_14415; xanthine dehydrogenase YagS FAD-binding subunit: L1F31_14410; xanthine dehydrogenase small subunit: L1F31_04485; xanthine dehydrogenase large subunit: xdhB; xanthine dehydrogenase YagT iron-sulfur-binding subunit: L1F31_14405.

Adenine ribonucleotide biosynthesis, IMP => ADP,ATP (module M00049, complete in this genome):
1. IMP => N6-(1,2-Dicarboxyethyl)-AMP. GTP + IMP + L-Aspartate <=> GDP + Orthophosphate + N6-(1,2-Dicarboxyethyl)-AMP (R01135, EC 6.3.4.4). Catalysed by adenylosuccinate synthase: L1F31_03490.
2. N6-(1,2-Dicarboxyethyl)-AMP => AMP. N6-(1,2-Dicarboxyethyl)-AMP <=> Fumarate + AMP (R01083, EC 4.3.2.2). Catalysed by adenylosuccinate lyase: purB (L1F31_17655).
3. AMP <=> ADP. ATP + AMP <=> 2 ADP (R00127, EC 2.7.4.3). Catalysed by adenylate kinase: L1F31_06075.
4. ADP <=> ATP. ATP + NDP <=> ADP + Nucleoside triphosphate (R00331, EC 2.7.4.6). Catalysed by nucleoside-diphosphate kinase: ndk.

Guanine ribonucleotide degradation, GMP => Urate (module M00959, complete in this genome):
1. GMP => Guanosine. GMP + H2O <=> Guanosine + Orthophosphate (R01227, EC 3.1.3.5). Catalysed by 5'-nucleotidase: L1F31_05185.
2. Guanosine <=> Guanine. Guanosine + Orthophosphate <=> Guanine + alpha-D-Ribose 1-phosphate (R02147, EC 2.4.2.1). Catalysed by purine-nucleoside phosphorylase: L1F31_13355; purine-nucleoside/S-methyl-5'-thioadenosine phosphorylase / adenosine deaminase: pgeF.
3. Guanine => Xanthine. Guanine + H2O <=> Xanthine + Ammonia (R01676, EC 3.5.4.3). Catalysed by guanine deaminase: guaD (L1F31_04500).
4. Xanthine => Urate. Reaction R02103 (L1F31_14415, L1F31_14410, L1F31_04485, xdhB, L1F31_14405), as in step 7 of module M00958.

Pyrimidine deoxyribonucleotide biosynthesis, UDP => dTTP (module M00938, partly present):
1. UDP <=> dUDP. Reaction R02018 (nrdE, nrdF), as in step 7 of module M00053.
2. dUDP <=> dUTP. Reaction R02331 (ndk), as in step 8 of module M00053.
3. dUTP => dUMP. dUTP + H2O <=> dUMP + Diphosphate (R02100, EC 3.6.1.23). Catalysed by dUTP diphosphatase: dut (L1F31_10730).
4. dUMP => dTMP. 5,10-Methylenetetrahydrofolate + dUMP + NADPH + H+ <=> Tetrahydrofolate + dTMP + NADP+ (R06613, EC 2.1.1.148). Catalysed by thymidylate synthase (FAD): thyX (L1F31_12440).
5. dTMP => dTDP. Reaction R02094. No gene is listed for this step.
6. dTDP <=> dTTP. ATP + dTDP <=> ADP + dTTP (R02093, EC 2.7.4.6). Catalysed by nucleoside-diphosphate kinase: ndk.

Further reactions:
Adenine <=> AMP. AMP + Diphosphate <=> Adenine + 5-Phospho-alpha-D-ribose 1-diphosphate (R00190, EC 2.4.2.7). Catalysed by adenine phosphoribosyltransferase: L1F31_12540.
Hypoxanthine => IMP. IMP + Diphosphate <=> Hypoxanthine + 5-Phospho-alpha-D-ribose 1-diphosphate (R01132, EC 2.4.2.8). Catalysed by hypoxanthine phosphoribosyltransferase: hpt (L1F31_05285).
GMP => IMP. IMP + Ammonia + NADP+ <=> GMP + NADPH + H+ (R01134, EC 1.7.1.7). Catalysed by GMP reductase: L1F31_08240.
dGTP => Deoxyguanosine. dGTP + H2O <=> Deoxyguanosine + Triphosphate (R01856, EC 3.1.5.1). Catalysed by dGTPase: L1F31_10515, dgt (L1F31_14120).
dGMP => Deoxyguanosine. dGMP + H2O <=> Deoxyguanosine + Orthophosphate (R01968, EC 3.1.3.5). Catalysed by 5'-nucleotidase: L1F31_05185.
Deoxyguanosine <=> Guanine. Deoxyguanosine + Orthophosphate <=> Guanine + 2-Deoxy-D-ribose 1-phosphate (R01969, EC 2.4.2.1). Catalysed by purine-nucleoside phosphorylase: L1F31_13355.
Guanine => GMP. GMP + Diphosphate <=> Guanine + 5-Phospho-alpha-D-ribose 1-diphosphate (R01229, EC 2.4.2.8). Catalysed by hypoxanthine phosphoribosyltransferase: hpt.
dGMP <=> dGDP. ATP + dGMP <=> ADP + dGDP (R02090, EC 2.7.4.8). Catalysed by guanylate kinase: gmk.
Uracil => UMP. UMP + Diphosphate <=> Uracil + 5-Phospho-alpha-D-ribose 1-diphosphate (R00966, EC 2.4.2.9). Catalysed by uracil phosphoribosyltransferase: upp (L1F31_04460); pyrimidine operon attenuation protein / uracil phosphoribosyltransferase: pyrR (L1F31_10160).
UMP => Uridine. UMP + H2O <=> Uridine + Orthophosphate (R00963, EC 3.1.3.5). Catalysed by 5'-nucleotidase: L1F31_05185.
Uridine => UMP. ATP + Uridine <=> ADP + UMP (R00964, EC 2.7.1.48). Catalysed by uridine kinase: L1F31_03900, udk (L1F31_04370).
Uridine => UMP. GTP + Uridine <=> GDP + UMP (R00968, EC 2.7.1.48). Catalysed by uridine kinase: L1F31_03900, udk.
CMP => Cytidine. CMP + H2O <=> Cytidine + Orthophosphate (R00511, EC 3.1.3.5). Catalysed by 5'-nucleotidase: L1F31_05185.
Cytidine => CMP. ATP + Cytidine <=> ADP + CMP (R00513, EC 2.7.1.48). Catalysed by uridine kinase: L1F31_03900, udk.
CMP <=> CDP. ATP + CMP <=> ADP + CDP (R00512, EC 2.7.4.25). Catalysed by CMP/dCMP kinase: cmk (L1F31_11100).
Cytidine => CMP. GTP + Cytidine <=> GDP + CMP (R00517, EC 2.7.1.48). Catalysed by uridine kinase: L1F31_03900, udk.
Cytidine => Uridine. Cytidine + H2O <=> Uridine + Ammonia (R01878, EC 3.5.4.5). Catalysed by cytidine deaminase: L1F31_13375.
dUMP => Deoxyuridine. dUMP + H2O <=> Deoxyuridine + Orthophosphate (R02102, EC 3.1.3.5). Catalysed by 5'-nucleotidase: L1F31_05185.
Deoxyuridine => dUMP. ATP + Deoxyuridine <=> ADP + dUMP (R02099, EC 2.7.1.21). Catalysed by thymidine kinase: L1F31_07630, L1F31_07935.
dCMP => Deoxycytidine. dCMP + H2O <=> Deoxycytidine + Orthophosphate (R01664, EC 3.1.3.5). Catalysed by 5'-nucleotidase: L1F31_05185.
dCMP <=> dCDP. ATP + dCMP <=> ADP + dCDP (R01665, EC 2.7.4.25). Catalysed by CMP/dCMP kinase: cmk.
Deoxycytidine => Deoxyuridine. Deoxycytidine + H2O <=> Deoxyuridine + Ammonia (R02485, EC 3.5.4.5). Catalysed by cytidine deaminase: L1F31_13375.
dCTP => dUTP. dCTP + H2O <=> dUTP + Ammonia (R02325, EC 3.5.4.13). Catalysed by dCTP deaminase: dcd (L1F31_17545).
dTMP => Thymidine. dTMP + H2O <=> Thymidine + Orthophosphate (R01569, EC 3.1.3.5). Catalysed by 5'-nucleotidase: L1F31_05185.
Thymidine => dTMP. ATP + Thymidine <=> ADP + dTMP (R01567, EC 2.7.1.21). Catalysed by thymidine kinase: L1F31_07630, L1F31_07935.
Thymidine <=> Thymine. Thymidine + Orthophosphate <=> Thymine + 2-Deoxy-D-ribose 1-phosphate (R01570, EC 2.4.2.4). Catalysed by thymidine phosphorylase: L1F31_13370.
dTTP => dTMP. dTTP + H2O <=> dTMP + Diphosphate (R11323, EC 3.6.1.-). Catalysed by nucleoside triphosphate pyrophosphatase: L1F31_07355.
Inosine => Hypoxanthine. Inosine + H2O <=> Hypoxanthine + D-Ribose (R01770, EC 3.2.2.1). Catalysed by purine nucleosidase: L1F31_07585.
Adenosine => Adenine. Adenosine + H2O <=> Adenine + D-Ribose (R01245, EC 3.2.2.1). Catalysed by purine nucleosidase: L1F31_07585.
Adenosine <=> Adenine. Adenosine + Orthophosphate <=> Adenine + alpha-D-Ribose 1-phosphate (R01561, EC 2.4.2.1). Catalysed by purine-nucleoside phosphorylase: L1F31_13355; purine-nucleoside/S-methyl-5'-thioadenosine phosphorylase / adenosine deaminase: pgeF.
Xanthine => Xanthosine 5'-phosphate. Xanthosine 5'-phosphate + Diphosphate <=> Xanthine + 5-Phospho-alpha-D-ribose 1-diphosphate (R02142, EC 2.4.2.8). Catalysed by hypoxanthine phosphoribosyltransferase: hpt.
Xanthosine 5'-phosphate => Xanthosine. Xanthosine 5'-phosphate + H2O <=> Xanthosine + Orthophosphate (R02719, EC 3.1.3.5). Catalysed by 5'-nucleotidase: L1F31_05185.
Xanthosine => Xanthine. Xanthosine + H2O <=> Xanthine + D-Ribose (R02143, EC 3.2.2.1). Catalysed by purine nucleosidase: L1F31_07585.
Xanthosine <=> Xanthine. Xanthosine + Orthophosphate <=> Xanthine + alpha-D-Ribose 1-phosphate (R02297, EC 2.4.2.1). Catalysed by purine-nucleoside phosphorylase: L1F31_13355.
UTP => UMP. UTP + H2O <=> UMP + Diphosphate (R00662, EC 3.6.1.-). Catalysed by nucleoside triphosphate pyrophosphatase: L1F31_07355.
CTP => CMP. CTP + H2O <=> CMP + Diphosphate (R00515, EC 3.6.1.-). Catalysed by nucleoside triphosphate pyrophosphatase: L1F31_07355.
Guanosine => Guanine. Guanosine + H2O <=> Guanine + D-Ribose (R01677, EC 3.2.2.1). Catalysed by purine nucleosidase: L1F31_07585.
XTP => Xanthosine 5'-phosphate. XTP + H2O <=> Xanthosine 5'-phosphate + Diphosphate (R02720, EC 3.6.1.66). Catalysed by XTP/dITP diphosphohydrolase: rdgB (L1F31_06295).
dIDP <=> dITP. ATP + dIDP <=> ADP + dITP (R03530, EC 2.7.4.6). Catalysed by nucleoside-diphosphate kinase: ndk.
dITP => 2'-Deoxyinosine 5'-phosphate. dITP + H2O <=> 2'-Deoxyinosine 5'-phosphate + Diphosphate (R03531, EC 3.6.1.66). Catalysed by XTP/dITP diphosphohydrolase: rdgB.
2'-Deoxyinosine 5'-phosphate => Deoxyinosine. 2'-Deoxyinosine 5'-phosphate + H2O <=> Deoxyinosine + Orthophosphate (R12958, EC 3.1.3.5). Catalysed by 5'-nucleotidase: L1F31_05185.
Deoxyinosine <=> Hypoxanthine. Deoxyinosine + Orthophosphate <=> Hypoxanthine + 2-Deoxy-D-ribose 1-phosphate (R02748, EC 2.4.2.1). Catalysed by purine-nucleoside phosphorylase: L1F31_13355.
IDP <=> ITP. ATP + IDP <=> ADP + ITP (R00722, EC 2.7.4.6). Catalysed by nucleoside-diphosphate kinase: ndk.
dAMP <=> dADP. ATP + dAMP <=> ADP + dADP (R01547, EC 2.7.4.3). Catalysed by adenylate kinase: L1F31_06075.
dAMP => Deoxyadenosine. dAMP + H2O <=> Deoxyadenosine + Orthophosphate (R02088, EC 3.1.3.5). Catalysed by 5'-nucleotidase: L1F31_05185.
Deoxyadenosine => Deoxyinosine. Deoxyadenosine + H2O <=> Deoxyinosine + Ammonia (R02556, EC 3.5.4.4). Catalysed by adenosine deaminase: L1F31_13085.
Deoxyadenosine <=> Adenine. Deoxyadenosine + Orthophosphate <=> Adenine + 2-Deoxy-D-ribose 1-phosphate (R02557, EC 2.4.2.1). Catalysed by purine-nucleoside phosphorylase: L1F31_13355.

Modules complete in this genome:
Adenine ribonucleotide biosynthesis, IMP => ADP,ATP (M00049)
Guanine ribonucleotide biosynthesis, IMP => GDP,GTP (M00050)
Pyrimidine ribonucleotide biosynthesis, UMP => UDP/UTP,CDP/CTP (M00052)
Deoxyribonucleotide biosynthesis, ADP/GDP/CDP/UDP => dATP/dGTP/dCTP/dUTP (M00053)
Guanine ribonucleotide degradation, GMP => Urate (M00959)
Adenine ribonucleotide degradation, AMP => Urate (M00958)
